One subsystem of 1305849.3 (emmamglass/PATHGENN), a genome-scale metabolic model of Enterococcus faecium Aus0085: 67 reactions and 57 genes.
The model file names no subsystems; reactions are grouped by the subsystem or pathway that their identifiers have in BiGG, VMH, KEGG or MetaCyc, so a group may be only a fragment of its pathway.
Identifiers like aru:ASPU41_07755 are KEGG genes, often of other species, which seem to stand in for this genome's matching genes.

- (2Z)-3-(carbamoylamino)prop-2-eneperoxoic acid + H2O <=> (2Z)-3-aminoprop-2-eneperoxoic acid + Carbamate + H+ in the cytosol. (Z)-3-ureidoacrylate-peracid amidohydrolase (EC 3.5.1.-, 3.5.1.110), encoded by aru:ASPU41_07755.
- (2Z)-3-(carbamoylamino)prop-2-enoate + H2O => (2Z)-3-aminoprop-2-enoate + H+ + Carbamate in the cytosol. Ureidoacrylate Amidohydrolase (EC 3.5.1.110), encoded by aru:ASPU41_07755.
- Orotidylic acid + H+ => CO2 + UMP in the cytosol. ODCase (EC 4.1.1.23), encoded by efc:EFAU004_00963.
- ITP + Uridine <=> IDP + UMP + H+ in the cytosol. ITP:uridine 5'-phosphotransferase (EC 2.7.1.48), encoded by efc:EFAU004_00209.
- ITP + Cytidine <=> CMP + H+ + IDP in the cytosol. ITP:cytidine 5'-phosphotransferase (EC 2.7.1.48), encoded by efc:EFAU004_00209.
- dUTP + Uridine <=> H+ + UMP + dUDP in the cytosol. dUTP:uridine 5'-phosphotransferase (EC 2.7.1.48), encoded by efc:EFAU004_00209.
- dGTP + Uridine <=> dGDP + H+ + UMP in the cytosol. dGTP:uridine 5'-phosphotransferase (EC 2.7.1.48), encoded by efc:EFAU004_00209.
- GTP + Uridine <=> GDP + H+ + UMP in the cytosol. GTP:uridine 5'-phosphotransferase (EC 2.7.1.48), encoded by efc:EFAU004_00209.
- UTP + Uridine <=> UDP + H+ + UMP in the cytosol. UTP:uridine 5'-phosphotransferase (EC 2.7.1.48), encoded by efc:EFAU004_00209.
- Uridine + dCTP <=> H+ + UMP + dCDP in the cytosol. dCTP:uridine 5'-phosphotransferase (EC 2.7.1.48), encoded by efc:EFAU004_00209.
- Uridine + TTP <=> H+ + UMP + dTDP in the cytosol. dTTP:uridine 5'-phosphotransferase (EC 2.7.1.48), encoded by efc:EFAU004_00209.
- ATP + Uridine <=> ADP + H+ + UMP in the cytosol. ATP:uridine 5'-phosphotransferase (EC 2.7.1.48), encoded by efc:EFAU004_00209.
- dATP + Uridine <=> H+ + UMP + dADP in the cytosol. dATP:uridine 5'-phosphotransferase (EC 2.7.1.48), encoded by efc:EFAU004_00209.
- ATP + H+ + UMP <=> ADP + UDP in the cytosol. Ump Kinase (EC 2.7.4.14, 2.7.4.22, 2.7.4.4), encoded by efc:EFAU004_01208 or efc:EFAU004_01726.
- H2O + UMP => Phosphate + Uridine in the cytosol. Rxnqt-4150 (EC 3.1.3.5), encoded by pste:PSTEL_07250 or pbd:PBOR_07540 or bmet:BMMGA3_14325.
- H2O + H+ + Cytidine <=> NH3 + Uridine in the cytosol. Cytidine Deaminase (EC 3.5.4.5), encoded by efc:EFAU004_00079 or sagp:V193_04415 or dau:Daud_2046.
- Phosphate + Uridine <=> Uracil + Ribose 1-phosphate in the cytosol. Uridine:Phosphate Alpha-D-Ribosyltransferase (EC 2.4.2.2, 2.4.2.3), encoded by efc:EFAU004_00077.
- Uracil + PRPP => PPi + H+ + UMP in the cytosol. UMP diphosphorylase (EC 2.4.2.9), encoded by efc:EFAU004_02297 or efc:EFAU004_00971.
- Phosphate + Deoxyuridine <=> Uracil + deoxyribose-1-phosphate in the cytosol. deoxyuridine:orthophosphate 2-deoxy-D-ribosyltransferase (EC 2.4.2.1, 2.4.2.23, 2.4.2.3), encoded by efc:EFAU004_00085 or efc:EFAU004_00086 or efc:EFAU004_00077.
- Phosphate + Thymidine <=> Thymine + deoxyribose-1-phosphate in the cytosol. Thymidine:Phosphate Deoxy-Alpha-D-Ribosyltransferase (EC 2.4.2.2, 2.4.2.4), encoded by efc:EFAU004_00077.
- 5-Methylcytosine + H2O + H+ <=> Thymine + NH3 in the cytosol. 5-Methylcytosine aminohydrolase (EC 3.5.4.1), encoded by sfa:Sfla_2548.
- Cytosine + Ribose 1-phosphate => Phosphate + Cytidine in the cytosol. Cytidine:orthophosphate alpha-D-ribosyltransferase (EC 2.4.2.2), encoded by efc:EFAU004_00077.
- dCTP + Cytidine <=> CMP + dCDP + H+ in the cytosol. dCTP:cytidine 5'-phosphotransferase (EC 2.7.1.48), encoded by efc:EFAU004_00209.
- ATP + H+ + dCMP <=> ADP + dCDP in the cytosol. Cytidylate Kinase (EC 2.7.4.14, 2.7.4.25), encoded by efc:EFAU004_01208.
- CDP + trdrd <=> H2O + dCDP + trdox in the cytosol. 2'-Deoxycytidine diphosphate:oxidized-thioredoxin 2'-oxidoreductase (EC 1.17.4.1), encoded by abi:Aboo_1160 or efc:EFAU004_02441 or efau:EFAU085_02521 or jpo:G7058_09485.
- ATP + dCDP <=> ADP + dCTP in the cytosol. Dcdp Phosphotransferase (EC 2.7.4.6), encoded by efc:EFAU004_00616.
- dCTP + H2O => PPi + 2 H+ + dCMP in the cytosol. dCTP nucleotidohydrolase (EC 3.6.1.12, 3.6.1.65, 3.6.1.9), encoded by msx:AU14_02600.
- dCMP + H2O => Deoxycytidine + Phosphate in the cytosol. 5'-Nucleotidase (Dcmp) (EC 3.1.3.-, 3.1.3.5), encoded by marj:MARI_26670 or pste:PSTEL_07250 or pbd:PBOR_07540 or bmet:BMMGA3_14325.
- H2O + H+ + Deoxycytidine <=> NH3 + Deoxyuridine in the cytosol. Deoxycytidine aminohydrolase (EC 3.5.4.14, 3.5.4.5), encoded by efc:EFAU004_00079 or sagp:V193_04415 or dau:Daud_2046.
- ATP + Deoxyuridine <=> ADP + H+ + dUMP in the cytosol. ATP:deoxyuridine 5'-phosphotransferase (EC 2.7.1.21), encoded by efc:EFAU004_02304.
- dUMP + ATP + H+ <=> dUDP + ADP in the cytosol. ATP:dUMP phosphotransferase (EC 2.7.4.4, 2.7.4.9), encoded by ace:Acel_1971 or efc:EFAU004_00713.
- dUTP + Cytidine <=> CMP + H+ + dUDP in the cytosol. dUTP:cytidine 5'-phosphotransferase (EC 2.7.1.48), encoded by efc:EFAU004_00209.
- UDP + trdrd <=> H2O + dUDP + trdox in the cytosol. 2'-Deoxyuridine 5'-diphosphate:oxidized-thioredoxin (EC 1.17.4.1), encoded by abi:Aboo_1160 or efc:EFAU004_02441 or efau:EFAU085_02521 or jpo:G7058_09485.
- ATP + dUDP <=> ADP + dUTP in the cytosol. Dudp Phosphotransferase (EC 2.7.4.6), encoded by efc:EFAU004_00616.
- H2O + dUTP => PPi + 2 H+ + dUMP in the cytosol. Dutp Pyrophosphatase (EC 3.6.1.19, 3.6.1.23), encoded by htq:FRZ44_51300 or gct:GC56T3_0826 or hadh:FRZ61_49710 or efc:EFAU004_02660 or ntr:B0W44_04475.
- H2O + dUMP => Deoxyuridine + Phosphate in the cytosol. 5'-Nucleotidase (Dump) (EC 3.1.3.5), encoded by marj:MARI_26670 or pste:PSTEL_07250 or pbd:PBOR_07540 or bmet:BMMGA3_14325.
- H2O + H+ + dCMP <=> NH3 + dUMP in the cytosol. Dcmp Aminohydrolase (EC 3.5.4.12), encoded by efc:EFAU004_01074.
- FADH2 + 5-10-Methylenetetrahydrofolate + dUMP <=> FAD + Tetrahydrofolate + dTMP in the cytosol. 5,10-Methylenetetrahydrofolate,Nadph:Dump C-Methyltransferase (EC 2.1.1.148), encoded by cep:Cri9333_4639.
- dTMP + ATP + H+ <=> dTDP + ADP in the cytosol. Thymidylate Kinase (EC 2.7.4.12, 2.7.4.13, 2.7.4.9), encoded by ace:Acel_1971 or efc:EFAU004_00713.
- TTP + Cytidine <=> CMP + H+ + dTDP in the cytosol. dTTP:cytidine 5'-phosphotransferase (EC 2.7.1.48), encoded by efc:EFAU004_00209.
- ATP + dTDP <=> ADP + TTP in the cytosol. Dtdp Phosphotransferase (EC 2.7.4.6), encoded by efc:EFAU004_00616.
- H2O + dTMP => Thymidine + Phosphate in the cytosol. 5'-nucleotidase (dTMP) (EC 3.1.3.35, 3.1.3.5), encoded by marj:MARI_26670 or pste:PSTEL_07250 or pbd:PBOR_07540 or bmet:BMMGA3_14325.
- Thymidine + ATP <=> dTMP + ADP + H+ in the cytosol. ATP:thymidine 5'-phosphotransferase (EC 2.7.1.21), encoded by efc:EFAU004_02304.
- 5-10-Methylenetetrahydrofolate + dUMP => dTMP + Dihydrofolate in the cytosol. 5,10-Methylenetetrahydrofolate:dUMP C-methyltransferase (EC 2.1.1.45), encoded by efc:EFAU004_01194.
- NADPH + H+ + trdox <=> NADP + trdrd in the cytosol. Thioredoxin Reductase (Nadph) (EC 1.6.4.5, 1.8.1.9), encoded by tfa:BW733_11380 or tum:CBW65_01530 or ncb:C0V82_10055 or sphz:E3D81_00260 or efau:EFAU085_02020 or taci:TDSAC_0959 or emt:CPZ25_015905.
- H2O + dCDP => Phosphate + 2 H+ + dCMP in the cytosol. dCDP nucleotidohydrolase (EC 3.6.1.12, 3.6.1.6), encoded by msx:AU14_02600.
- UTP + Cytidine <=> UDP + CMP + H+ in the cytosol. UTP:cytidine 5'-phosphotransferase (EC 2.7.1.48), encoded by efc:EFAU004_00209.
- dGTP + Cytidine <=> CMP + H+ + dGDP in the cytosol. dGTP:cytidine 5'-phosphotransferase (EC 2.7.1.48), encoded by efc:EFAU004_00209.
- ATP + Cytidine <=> ADP + CMP + H+ in the cytosol. ATP:cytidine 5'-phosphotransferase (EC 2.7.1.-, 2.7.1.213, 2.7.1.48), encoded by efc:EFAU004_00209.
- GTP + Cytidine <=> GDP + CMP + H+ in the cytosol. GTP:cytidine 5'-phosphotransferase (EC 2.7.1.-, 2.7.1.48), encoded by efc:EFAU004_00209.
- dATP + Cytidine <=> dADP + CMP + H+ in the cytosol. dATP:cytidine 5'-phosphotransferase (EC 2.7.1.48), encoded by efc:EFAU004_00209.
- H2O + 2 ATP + L-Glutamine + H2CO3 => Carbamoylphosphate + 2 ADP + Phosphate + L-Glutamate + 2 H+ in the cytosol. CARBPSYN-RXN (EC 6.3.5.5), encoded by efc:EFAU004_00966 or nfn:NFRAN_0026 or efc:EFAU004_00967 or haxi:HAALTHF_04080n.
- L-Aspartate + Carbamoylphosphate => N-Carbamoyl-L-aspartate + Phosphate + H+ in the cytosol. ASPCARBTRANS-RXN (EC 2.1.3.2), encoded by efc:EFAU004_00969.
- H+ + N-Carbamoyl-L-aspartate <=> H2O + S-Dihydroorotate in the cytosol. Dihydroorotase (EC 3.5.2.3), encoded by efc:EFAU004_00968.
- S-Dihydroorotate + NAD <=> Orotate + NADH + H+ in the cytosol. (S)-Dihydroorotate:Nad+ Oxidoreductase (EC 1.3.1.14, 1.3.3.2), encoded by mwo:MWSIV6_1605 or metc:MTCT_1105 or efc:EFAU004_00964 or tsu:Tresu_2513.
- PPi + H+ + Orotidylic acid <=> PRPP + Orotate in the cytosol. OPRT (EC 2.4.2.10), encoded by efc:EFAU004_00962.
- O2 + S-Dihydroorotate => H2O2 + Orotate in the cytosol. Dihydroorotate Dehydrogenase (Ambiguous) (EC 1.3.3.1, 1.3.98.1), encoded by efc:EFAU004_00893.
- ATP + CMP + H+ <=> ADP + CDP in the cytosol. Cytidylate Kinase (EC 2.7.4.14, 2.7.4.25), encoded by efc:EFAU004_01208.
- ATP + CDP <=> ADP + CTP in the cytosol. ATP:CDP phosphotransferase (EC 2.7.4.6), encoded by efc:EFAU004_00616.
- ATP + UDP <=> ADP + UTP in the cytosol. ATP:UDP phosphotransferase (EC 2.7.4.6), encoded by efc:EFAU004_00616.
- H2O + ATP + L-Glutamine + UTP => ADP + Phosphate + L-Glutamate + CTP + 2 H+ in the cytosol. CTP synthase (EC 6.3.4.2), encoded by efc:EFAU004_00694.
- ATP + NH3 + UTP => ADP + Phosphate + CTP + 2 H+ in the cytosol. Utp:Ammonia Ligase (Adp-Forming) (EC 6.3.4.2), encoded by efc:EFAU004_00694.
- 2'-Deoxy-5-hydroxymethylcytidine-5'-diphosphate + ATP <=> 2'-Deoxy-5-hydroxymethylcytidine-5'-triphosphate + ADP in the cytosol. Atp:2'-Deoxy-5-Hydroxymethylcytidine-5'-Diphosphate Phosphotransferase (EC 2.7.4.6), encoded by efc:EFAU004_00616.
- Hydracrylic acid + NADP <=> 3-Oxopropanoate + NADPH + H+ in the cytosol. 3-Hydroxypropionate:Nadp+ Oxidoreductase (EC 1.1.1.-, 1.1.1.298), encoded by lfa:LFA_0296.
- H2O + CMP <=> Cytosine + alpha-D-Ribose 5-phosphate in the cytosol. Cytidine-5'-Monophosphate Phosphoribohydrolase (EC 3.2.2.10), encoded by pfz:AV641_14190.
- H2O + H+ + Cytosine => NH3 + Uracil in the cytosol. Cytosine aminohydrolase (EC 3.5.4.1), encoded by sfa:Sfla_2548.
- H2O + CMP => Phosphate + Cytidine in the cytosol. Cytidine-5'-Monophosphate Phosphohydrolase (EC 3.1.3.5, 3.1.3.91), encoded by pste:PSTEL_07250 or pbd:PBOR_07540 or bmet:BMMGA3_14325.

Genes: ace:Acel_1971, efc:EFAU004_00713, efc:EFAU004_00209, aru:ASPU41_07755, mwo:MWSIV6_1605, metc:MTCT_1105, efc:EFAU004_00964, tsu:Tresu_2513, efc:EFAU004_00963, efc:EFAU004_00966, nfn:NFRAN_0026, efc:EFAU004_00967, haxi:HAALTHF_04080n, htq:FRZ44_51300, gct:GC56T3_0826, hadh:FRZ61_49710, efc:EFAU004_02660, ntr:B0W44_04475, efc:EFAU004_00962, tfa:BW733_11380, tum:CBW65_01530, ncb:C0V82_10055, sphz:E3D81_00260, efau:EFAU085_02020, taci:TDSAC_0959, emt:CPZ25_015905, efc:EFAU004_00694, marj:MARI_26670, pste:PSTEL_07250, pbd:PBOR_07540, bmet:BMMGA3_14325, efc:EFAU004_01208, efc:EFAU004_01726, efc:EFAU004_00893, efc:EFAU004_01074, efc:EFAU004_02297, efc:EFAU004_00971, efc:EFAU004_02304, efc:EFAU004_00079, sagp:V193_04415, dau:Daud_2046, cep:Cri9333_4639, efc:EFAU004_01194, efc:EFAU004_00969, abi:Aboo_1160, efc:EFAU004_02441, efau:EFAU085_02521, jpo:G7058_09485, efc:EFAU004_00616, lfa:LFA_0296, efc:EFAU004_00968, efc:EFAU004_00085, efc:EFAU004_00086, efc:EFAU004_00077, pfz:AV641_14190, sfa:Sfla_2548, msx:AU14_02600

Subsystem: Pyrimidine metabolism